One subsystem of AGORA2 Helicobacter pylori NQ1712, a genome-scale metabolic model of Helicobacter pylori NQ1712, version 2.01: 18 reactions and 10 genes.
Reactions are grouped by the subsystem they have in other AGORA2 strains.

reaction | equation | compartment | EC | gene rule | PMID
alcophosphamide:NAD+ oxidoreductase | Aldophosphamide + H+ + NADH ⇌ Alcophosphamide + NAD+ | cytoplasm | - | HPNQ1712_RS02550 or HPNQ1712_RS08020 | -
2-carboxybenzaldehyde dehydrogenase | H2O + NAD+ + o-Formylbenzoic acid ⇌ 2 H+ + NADH + Phthalate | cytoplasm | - | WP_000861051.1 or HPNQ1712_RS07170 | -
cis-3-Chloro-2-propene-1-ol:NAD+ oxidoreductase | cis-3-Chloro-2-propene-1-ol + NAD+ ⇌ cis-3-Chloroallyl aldehyde + H+ + NADH | cytoplasm | - | HPNQ1712_RS08020 or HPNQ1712_RS02550 | -
5-deoxy-5-fluorocytidine aminohydrolase | 5-Deoxy-5-fluorocytidine + H2O + H+ ⇌ 5-Deoxy-5-fluorouridine + Ammonium | cytoplasm | - | HPNQ1712_RS01165 | -
formaldehyde:NAD+ oxidoreductase (mycothiol-formylating) | formaldehyde + Mycothiol + NAD+ ⇌ H+ + NADH + S-Formylmycothiol | cytoplasm | - | WP_000861051.1 or HPNQ1712_RS07170 | -
ATP:guanidinoethyyl-methyl-phosphate phosphotransferase | ATP + Guanidinoethyl methyl phosphate ⇌ ADP + H+ + N-Phosphoguanidinoethyl methyl phosphate | cytoplasm | - | HPNQ1712_RS03855 | -
Trichloroethanol:NAD+ Oxidoreductase | Chloral Hydrate + H+ + NADH → Trichloroethanol + H2O + NAD+ | cytoplasm | 1.1.1.1 | HPNQ1712_RS08020 or HPNQ1712_RS02550 | -
4-Hydroxymethylsalicylaldehyde: NAD+ Oxidoreductase | 2-Hydroxy-4-hydroxymethyl-benzaldehyde + H2O + NAD+ ⇌ 4-Hydroxymethylsalicylate + 2 H+ + NADH | cytoplasm | - | HPNQ1712_RS07170 or WP_000861051.1 | -
1-Hydroxy-2-naphthaldehyde: NAD+ Oxidoreductase | 1-Hydroxy-2-naphthaldehyde + H2O + NAD+ ⇌ 1-Hydroxy-2-naphthoate + 2 H+ + NADH | cytoplasm | - | HPNQ1712_RS07170 or WP_000861051.1 | -
4-hydroxy-5-phenyltetrahydro-1,3-oxazin-2-one:NAD+ oxidoreductase | 4-Hydroxy-5-phenyltetrahydro-1,3-oxazin-2-one + NAD+ ⇌ 5-Phenyl-1,3-oxazinane-2,4-dione + H+ + NADH | cytoplasm | - | HPNQ1712_RS02550 or HPNQ1712_RS08020 | -
ATP:5-methyldeoxycytidine-5-phosphate phosphotransferase | ATP + Deoxy-5-methylcytidylate ⇌ 5-Methyldeoxycytidine diphosphate + ADP | cytoplasm | - | WP_001148056.1 | -
3-Methylsalicylaldehyde: NAD+ Oxidoreductase | H2O + 2-Hydroxy-3-methylbenzaldehyde + NAD+ ⇌ 3-Methylsalicylate + 2 H+ + NADH | cytoplasm | - | WP_000861051.1 or HPNQ1712_RS07170 | -
1-Naphthaldehyde: NAD+ Oxidoreductase | 1-Naphthaldehyde + H2O + NAD+ ⇌ alpha-Naphthoic acid + 2 H+ + NADH | cytoplasm | - | WP_000861051.1 or HPNQ1712_RS07170 | -
2-Naphthaldehyde: NAD+ Oxidoreductase | 2-Naphthaldehyde + H2O + NAD+ ⇌ beta-Naphthoic acid + 2 H+ + NADH | cytoplasm | - | WP_000861051.1 or HPNQ1712_RS07170 | -
2-phenyl-1,3-propanediol monocarbamate:NAD+ oxidoreductase | 2-Phenyl-1,3-propanediol monocarbamate + NAD+ ⇌ 3-Carbamoyl-2-phenylpropionaldehyde + H+ + NADH | cytoplasm | - | HPNQ1712_RS08020 or HPNQ1712_RS02550 | -
trans-3-Chloro-2-propene-1-ol:NAD+ oxidoreductase | NAD+ + trans-3-Chloro-2-propene-1-ol ⇌ H+ + NADH + trans-3-Chloroallyl aldehyde | cytoplasm | - | HPNQ1712_RS02550 or HPNQ1712_RS08020 | -
6-thioinosine 5-monophosphate:NAD+ oxidoreductase | 6-Thioinosine 5-monophosphate + H2O + NAD+ ⇌ 6-Thioxanthine 5-monophosphate + H+ + NADH | cytoplasm | - | WP_001223738.1 | -
ATP:viomycin O-phosphotransferase | ATP + Viomycin ⇌ ADP + H+ + O-Phosphoviomycin | cytoplasm | - | WP_001279228.1 or HPNQ1712_RS04225 | -

Subsystem: Xenobiotics metabolism